Cardiolipin Biosynthesis CL(8:0/i-22:0/i-22:0/a-25:0) (SMP0487261)

Organism: Homo sapiens
Category: Metabolite Pathway / Metabolic

Description:
Cardiolipin (CL) is an important component of the inner mitochondrial membrane where it constitutes about 20% of the total lipid composition. It is essential for the optimal function of numerous enzymes that are involved in mitochondrial energy metabolism (Wikipedia). Cardiolipin biosynthesis occurs mainly in the mitochondria, but there also exists an alternative synthesis route for CDP-diacylglycerol that takes place in the endoplasmic reticulum. This second route may supplement this pathway. All membrane-localized enzymes are coloured dark green in the image. First, dihydroxyacetone phosphate (or glycerone phosphate) from glycolysis is used by the cytosolic enzyme glycerol-3-phosphate dehydrogenase [NAD(+)] to synthesize sn-glycerol 3-phosphate. Second, the mitochondrial outer membrane enzyme glycerol-3-phosphate acyltransferase esterifies an acyl-group to the sn-1 position of sn-glycerol 3-phosphate to form 1-acyl-sn-glycerol 3-phosphate (lysophosphatidic acid or LPA). Third, the enzyme 1-acyl-sn-glycerol-3-phosphate acyltransferase converts LPA into phosphatidic acid (PA or 1,2-diacyl-sn-glycerol 3-phosphate) by esterifying an acyl-group to the sn-2 position of the glycerol backbone. PA is then transferred to the inner mitochondrial membrane to continue cardiolipin synthesis. Fourth, magnesium-dependent phosphatidate cytidylyltransferase catalyzes the conversion of PA into CDP-diacylglycerol. Fifth, CDP-diacylglycerol--glycerol-3-phosphate 3-phosphatidyltransferase synthesizes phosphatidylglycerophosphate (PGP). Sixth, phosphatidylglycerophosphatase and protein-tyrosine phosphatase dephosphorylates PGP to form phosphatidylglycerol (PG). Last, cardiolipin synthase catalyzes the synthesis of cardiolipin by transferring a phosphatidyl group from a second CDP-diacylglycerol to PG. It requires a divalent metal cation cofactor.

Reactions among these elements:
1. Dihydroxyacetone phosphate + NADH => Glycerol 3-phosphate + NAD; catalyst: Glycerol-3-phosphate dehydrogenase [NAD(+)], cytoplasmic (GPD1)
2. Octanoyl-CoA + Glycerol 3-phosphate => Coenzyme A + LysoPA(8:0/0:0); catalyst: Glycerol-3-phosphate acyltransferase (GPAM)
3. LysoPA(8:0/0:0) + Isodocosanoyl-CoA => Coenzyme A + PA(8:0/i-22:0); catalyst: 1-Acyl-sn-glycerol-3-phosphate acyltransferase epsilon

Proteins:
Glycerol-3-phosphate dehydrogenase [NAD(+)], cytoplasmic (GPD1, P21695); 1-Acyl-sn-glycerol-3-phosphate acyltransferase epsilon (AGPAT5, Q9NUQ2); Phosphatidate cytidylyltransferase 2 (CDS2, O95674); CDP-diacylglycerol--glycerol-3-phosphate 3-phosphatidyltransferase, mitochondrial (PGS1, Q32NB8); Phosphatidylglycerophosphatase and protein-tyrosine phosphatase 1 (PTPMT1, Q8WUK0); Cardiolipin synthase (CRLS1, Q9UJA2); Glycerol-3-phosphate acyltransferase

Genes in the diagram:
GPAM

Metabolites:
CDP-DG(i-22:0/a-25:0); Coenzyme A; Cytidine monophosphate; Cytidine triphosphate; Dihydroxyacetone phosphate; Glycerol 3-phosphate; Hydrogen Ion; Isodocosanoyl-CoA; LysoPA(8:0/0:0); NAD; NADH; Octanoyl-CoA; PA(8:0/i-22:0); PG(16:0/16:0); Phosphate; Pyrophosphate; Water

References:
PMID 16678169, PMID 21173190, PMID 22409430, PMID 16460752, PMID 18238778, PMID 24549054, PMID 7772607, PMID 14702039, PMID 17974005